Path2Models BMID000000141459: Tetracycline biosynthesis
Organism: Escherichia coli O111:H- (strain 11128 / EHEC)
1 reaction and 4 genes.
The model assigns no subsystems; reactions are grouped by the KEGG pathway of their KEGG reaction, so a group may be only a fragment of its pathway. Arrows are two-way because the pipeline did not curate directions.

- H(+) + malonyl-CoA(5-) + ADP + phosphate ⇌ acetyl-CoA(4-) + ATP + bicarbonate in the intracellular. Acetyl-CoA:carbon-dioxide ligase (ADP-forming) (EC 6.4.1.2), encoded by ECO111_0186 or ECO111_3064 or ECO111_4074 or ECO111_4075.

Genes: ECO111_0186, ECO111_3064, ECO111_4074, ECO111_4075